Lipopolysaccharide Biosynthesis / Recycling in Idiomarina piscisalsi
Subsystem of KBase model GCF_002211765.1, a genome-scale metabolic model of Idiomarina piscisalsi. It holds 10 reactions.
The model file names no subsystems; reactions are grouped by the subsystem or pathway that their identifiers have in BiGG, VMH, KEGG or MetaCyc, so a group may be only a fragment of its pathway.

1. LPS heptose kinase I (LPS core synthesis) (rxn08708_c0)
   ATP + heptosyl-heptosyl-kdo2-lipidA → ADP + 4 H+ + phospho-heptosyl-heptosyl-kdo2-lipidA  (cytosol)

2. heptosyltransferase III (LPS core synthesis) (rxn08712_c0)
   ADP-L-glycero-D-manno-heptose + phospho-heptosyl-heptosyl-kdo2-lipidA → ADP + heptosyl-phospho-heptosyl-heptosyl-kdo2-lipidA  (cytosol)

3. LPS heptose kinase II (LPS core synthesis) (rxn08709_c0)
   ATP + heptosyl-phospho-heptosyl-heptosyl-kdo2-lipidA → ADP + H+ + phospho-heptosyl-phospho-heptosyl-heptosyl-kdo2-lipidA  (cytosol)

4. 3-deoxy-D-manno-octulosonic acid transferase III (LPS core biosynthesis) (rxn08954_c0)
   CMP-KDO + phospho-heptosyl-phospho-heptosyl-heptosyl-kdo2-lipidA → CMP + H+ + kdo-phospho-heptosyl-phospho-heptosyl-heptosyl-kdo2-lipidA  (cytosol)

5. rhamnosyltransferase I (LPS core biosynthesis) (rxn09225_c0)
   4 H+ + dTDP-rhamnose + kdo-phospho-heptosyl-phospho-heptosyl-heptosyl-kdo2-lipidA → dTDP + inner core oligosaccharide lipid A  (cytosol)

6. glucosyltransferase I (LPS core synthesis) (rxn08618_c0)
   UDP-glucose + inner core oligosaccharide lipid A → UDP + 4 H+ + glucosyl-inner core oligosaccharide lipid A  (cytosol)

7. galactosyltransferase I (LPS core synthesis) (rxn08583_c0)
   UDP-glucose + glucosyl-inner core oligosaccharide lipid A → UDP + galactosyl-glucosyl-inner core oligosaccharide lipid A  (cytosol)

8. glucosyltransferase II (LPS core synthesis) (rxn08619_c0)
   UDP-glucose + galactosyl-glucosyl-inner core oligosaccharide lipid A → UDP + glucosyl-galactosyl-glucosyl-inner core oligosaccharide lipid A  (cytosol)

9. glucosyltransferase III (LPS core synthesis) (rxn08620_c0)
   UDP-glucose + glucosyl-galactosyl-glucosyl-inner core oligosaccharide lipid A → UDP + glucosyl-glucosyl-galactosyl-glucosyl-inner core oligosaccharide lipid A  (cytosol)

10. heptosyltransferase IV (LPS core synthesis) (rxn08713_c0)
   ADP-L-glycero-D-manno-heptose + glucosyl-glucosyl-galactosyl-glucosyl-inner core oligosaccharide lipid A → ADP + core oligosaccharide lipid A  (cytosol)